Bile acid metabolism in Enterococcus faecium E1576
Subsystem of AGORA2 Enterococcus faecium E1576, a genome-scale metabolic model of Enterococcus faecium E1576, version 2.01. It holds 4 reactions and 2 genes.

1. Glycochenodeoxycholate hydrolysis by bile salt hydrolase (EC 3.5.1.24) (GCDCHOLBHSe)
   glycochenodeoxycholate + H2O → chenodeoxycholate + Glycine + H+  (extracellular space)
   Genes: 1138899.3.340.peg or 1138899.3.402.peg

2. Glycocholate hydrolysis by bile salt hydrolase (EC 3.5.1.24) (GCHOLBHSe)
   glycocholate + H2O → Cholate + Glycine + H+  (extracellular space)
   Genes: 1138899.3.340.peg or 1138899.3.402.peg

3. Taurochenodeoxycholate hydrolysis by bile salt hydrolase (EC 3.5.1.24, EC 3.5.1.74) (TCDCHOLBHSe)
   H2O + taurochenodeoxycholate → chenodeoxycholate + H+ + Taurine  (extracellular space)
   Genes: 1138899.3.340.peg or 1138899.3.402.peg

4. Taurocholate hydrolysis by bile salt hydrolase (EC 3.5.1.24) (TCHOLBHSe)
   H2O + taurocholate → Cholate + H+ + Taurine  (extracellular space)
   Genes: 1138899.3.340.peg or 1138899.3.402.peg

Genes: 1138899.3.340.peg, 1138899.3.402.peg